folate transformations I in Lactiplantibacillus plantarum WCFS1
Subsystem of Generated from BioCyc Pathway/Genome Database (SystemsBioinformatics/pub-data), a genome-scale metabolic model of Lactiplantibacillus plantarum WCFS1. It holds 4 reactions.

reaction | equation | compartment | EC | gene rule | PMID
10-Formyltetrahydrofolate amidohydrolase | a 10-formyltetrahydrofolate + H2O → a tetrahydrofolate + formate + H+ | CCO-CYTOSOL | 3.5.1.10 | - | -
5,10-methylenetetrahydrofolate reductase | 2 a reduced ferredoxin [iron-sulfur] cluster + a 5,10-methylenetetrahydrofolate + 2 H+ → a 5-methyltetrahydrofolate + 2 an oxidized ferredoxin [iron-sulfur] cluster | CCO-CYTOSOL | 1.5.7.1 | - | -
1.5.1.15-RXN | a 5,10-methylenetetrahydrofolate + NAD+ → a 5,10-methenyltetrahydrofolate + NADH | CCO-CYTOSOL | 1.5.1.15 | - | -
2.1.1.19-RXN-CPD-1301/TRIMETHYLSULFONIUM//CPD-7670/CPD-1302/PROTON.54. | dimethyl sulfide + 5-methyltetrahydropteroyl tri-L-glutamate + H+ → trimethyl sulfonium + tetrahydropteroyl tri-L-glutamate | CCO-CYTOSOL | 2.1.1.19 | - | -